One subsystem of Roseibacterium-elongatum (paromita98/RECONSTRUCTION-OF-GENOME-SCALE-METABOLIC-MODEL), a genome-scale metabolic model of Roseicyclus elongatus: 3 reactions and 1 gene.

reaction | equation | compartment | EC | gene rule | PMID
2-dehydro-3-deoxy-D-galactonate-6-phosphate D-glyceraldehyde-3-phosphate-lyase (pyruvate-forming) | 2-Dehydro-3-deoxy-D-galactonate 6-phosphate ⇌ Pyruvate + Glyceraldehyde3-phosphate | cytosol | 4.1.2.55, 4.1.2.14 | - | -
2-dehydro-3-deoxy-D-gluconate-6-phosphate D-glyceraldehyde-3-phosphate-lyase | 2-Keto-3-deoxy-6-phosphogluconate ⇌ Pyruvate + Glyceraldehyde3-phosphate | cytosol | 4.1.2.55, 4.1.2.14 | - | -
D-4-Hydroxy-2-oxoglutarate glyoxylate-lyase | (2R)-2-hydroxy-4-oxopentanedioate ⇌ Pyruvate + Glyoxalate | cytosol | 4.1.1.112, 4.1.1.3, 7.2.4.2 | NZ_CP004372_1_3317902_3321339 | -

Subsystem: D-glucosaminate degradation